08_mko_complete_model_V1 (xinlia/BuildGEM): Thiamine metabolism
Organism: Methylomonas koyamae
4 reactions.
The model file names no subsystems; reactions are grouped by the subsystem or pathway that their identifiers have in BiGG, VMH, KEGG or MetaCyc, so a group may be only a fragment of its pathway.

- ATP + Thiamine diphosphate → Thiamin triphosphate + ADP in the cytosol. Thiamine diphosphate kinase (EC 2.7.4.15, 2.7.6.2), no gene assigned.
- 5-amino-1-(5-phospho-D-ribosyl)imidazole + S-Adenosyl-L-methionine → 4-Amino-2-methyl-5-phosphomethylpyrimidine + Carbon monoxide + 5'-Deoxyadenosine + Formate + H+ + L-Methionine in the cytosol. Phosphomethylpyrimidine synthase, no gene assigned.
- 4-Amino-2-methyl-5-phosphomethylpyrimidine + ATP → 2-Methyl-4-amino-5-hydroxymethylpyrimidine diphosphate + ADP + H+ in the cytosol. 4-amino-5-hydroxymethyl-2-methylpyrimidine 5-phosphotransferase (ATP), no gene assigned.
- H2O + Thiamin monophosphate → Thiamin + Phosphate in the cytosol. Thiamin phosphatase (EC 3.1.3.2), no gene assigned.